Propanoate metabolism in Salmonella enterica subsp enterica serovar Hadar str 2012K 0272
Subsystem of AGORA2 Salmonella enterica subsp enterica serovar Hadar str 2012K 0272, a genome-scale metabolic model of Salmonella enterica subsp enterica serovar Hadar str 2012K 0272, version 2.01. It holds 16 reactions and 34 genes.

1. S Propane 1 2 diol dehydratase, EC 4.2.1.28
   (S)-propane-1,2-diol → Water + Propanal  (cytosol)
   Genes: (L092_RS0108065 or WP_001256896.1) or (WP_000405050.1 or L092_RS0108060)
   MetaNetX MNXR7633

2. 2-Hydroxybutyrate:NAD+ Oxidoreductase, EC 1.1.1.27
   2-Hydroxybutyrate + Nicotinamide adenine dinucleotide ⇌ 2-Oxobutanoate + proton + Nicotinamide adenine dinucleotide - reduced  (cytosol)
   Genes: L092_RS0121090
   Rhea 36374; KEGG R01000; MetaNetX MNXR94796

3. 2-Oxobutanoate formate lyase, EC 2.3.1.54
   2-Oxobutanoate + Coenzyme A → Formate + Propanoyl-CoA  (cytosol)
   Genes: (L092_RS0106005 or L092_RS0100610 or L092_RS0111850 or L092_RS0119270) or L092_RS0119270
   MetaNetX MNXR3938

4. 2-Methylcitrate Synthase, EC 2.3.3.5
   Water + Oxaloacetate + Propanoyl-CoA → 2-methylcitrate(3-) + Coenzyme A + proton  (cytosol)
   Genes: (WP_000132748.1 or L092_RS0111540) or L092_RS0112565
   Rhea 23783; KEGG R00931; MetaNetX MNXR101417

5. 2-methylcitrate dehydratase, EC 4.2.1.79
   2-methylcitrate(3-) → (Z)-but-2-ene-1,2,3-tricarboxylate + Water  (cytosol)
   Genes: WP_001272706.1 or L092_RS0111535
   MetaNetX MNXR33677

6. 2-methylisocitrate dehydratase, EC 4.2.1.99
   (Z)-but-2-ene-1,2,3-tricarboxylate + Water → (2S,3R)-3-hydroxybutane-1,2,3-tricarboxylate  (cytosol)

7. methylisocitrate lyase, EC 4.1.3.30
   (2S,3R)-3-hydroxybutane-1,2,3-tricarboxylate ⇌ Pyruvate + Succinate  (cytosol)
   Genes: L092_RS0111545 or WP_000052223.1
   MetaNetX MNXR3442

8. Malonyl CoA pyruvate carboxytransferase
   Malonyl-CoA + Pyruvate ⇌ Acetyl-CoA + Oxaloacetate  (cytosol)
   Genes: L092_RS0104355
   MetaNetX MNXR14578

9. S 2 Methyl 3 oxopropanoyl CoA pyruvate carboxyltransferase
   (S)-methylmalonyl-CoA(5-) + Pyruvate ⇌ Oxaloacetate + Propanoyl-CoA  (cytosol)
   Genes: L092_RS0104355
   MetaNetX MNXR84576

10. Phosphate acetyltransferase, EC 2.3.1.8
   hydrogenphosphate + Propanoyl-CoA → Coenzyme A + Propanoyl phosphate  (cytosol)
   Genes: WP_000086692.1 or L092_RS0117440
   MetaNetX MNXR4501

11. Propionate kinase, EC 2.7.2.1
   ADP + Propanoyl phosphate ⇌ ATP + Propionate  (cytosol)
   Genes: (L092_RS0119275 or WP_000095689.1 or L092_RS0117445) or (L092_RS0119275 or WP_000120647.1) or L092_RS0107980 or (WP_000120647.1 or L092_RS0119275)
   MetaNetX MNXR4375

12. Acetate Coenzyme A Ligase (ADP-Forming), EC 6.2.1.13
   ATP + Coenzyme A + Propionate → ADP + hydrogenphosphate + Propanoyl-CoA  (cytosol)
   Genes: (L092_RS0105205 or WP_000083877.1) and (L092_RS0111530 or WP_000010210.1)
   MetaNetX MNXR95221

13. Acetyl Coenzyme A Synthase (Propionate), EC 6.2.1.17
   ATP + Coenzyme A + Propionate → AMP + Propanoyl-CoA + Diphosphate  (cytosol)
   Genes: L092_RS0111530 or WP_000010210.1
   MetaNetX MNXR95222

14. 3-Hydroxypropionate Dehydrogenase, EC 1.1.1.59
   3-hydroxypropionate + Nicotinamide adenine dinucleotide ⇌ proton + 3-oxopropanoate + Nicotinamide adenine dinucleotide - reduced  (cytosol)
   Genes: L092_RS0106185
   MetaNetX MNXR161

15. 3-Oxopropanoate:NADP+ oxidoreductase (decarboxylating, CoA-acetylating)
   Coenzyme A + 3-oxopropanoate + Nicotinamide adenine dinucleotide phosphate ⇌ proton + Malonyl-CoA + Nicotinamide adenine dinucleotide phosphate - reduced  (cytosol)
   Genes: L092_RS0121890 or WP_000799940.1 or WP_001289141.1
   MetaNetX MNXR8994

16. Acetoacetyl Coenzyme A:Acetate Coa-Transferase, EC 6.2.1.16
   Acetoacetate + ATP + Coenzyme A → Acetoacetyl-CoA + AMP + Diphosphate  (cytosol)
   Genes: unknown gene and (WP_000758418.1 or L092_RS0114070)
   Rhea 16120; KEGG R01357; MetaNetX MNXR95136

Genes: L092_RS0108065, WP_001256896.1, WP_000405050.1, L092_RS0108060, L092_RS0121090, L092_RS0106185, WP_000758418.1, L092_RS0114070, L092_RS0105205, WP_000083877.1, L092_RS0111530, WP_000010210.1, L092_RS0104355, WP_001272706.1, L092_RS0111535, L092_RS0111545, WP_000052223.1, WP_000132748.1, L092_RS0111540, L092_RS0112565, L092_RS0121890, WP_000799940.1, WP_001289141.1, L092_RS0106005, L092_RS0100610, L092_RS0111850, L092_RS0119270, L092_RS0119275, WP_000095689.1, L092_RS0117445, WP_000120647.1, L092_RS0107980, WP_000086692.1, L092_RS0117440